One subsystem of ec042 (PaulineGHG/aucomana), a genome-scale metabolic model of an organism or community that the file does not name: 8 reactions and 17 genes.

1. fumarate hydratase class I, anaerobic
   (S)-malate ⇌ H2O + fumarate  (cytosol)
   Genes: (EC042_1780) or (EC042_1779) or (EC042_4487) or (EC042_0749)

2. fumarate reductase
   a menaquinol + fumarate ⇌ a menaquinone + succinate  (cytosol)
   Genes: (EC042_4630) or (EC042_4628) or (EC042_4629) or (EC042_4627)

3. malate:quinone oxidoreductase
   (S)-malate + a menaquinone → oxaloacetate + a menaquinol  (cytosol)
   Genes: EC042_2451

4. citrate synthase
   acetyl-CoA + H2O + oxaloacetate → citrate + coenzyme A + H+  (cytosol)
   Genes: (EC042_0369) or (EC042_0737)

5. aconitate hydratase 1 (citrate hydro-lyase 1)
   citrate ⇌ cis-aconitate + H2O  (cytosol)
   Genes: (EC042_1401) or (EC042_0117) or (EC042_0790)

6. cis-aconitate hydratase
   cis-aconitate + H2O ⇌ D-threo-isocitrate  (cytosol)
   Genes: (EC042_1401) or (EC042_0117) or (EC042_0790)

7. isocitrate dehydrogenase [NADP]
   D-threo-isocitrate + NADP+ ⇌ 2-oxoglutarate + CO2 + NADPH  (cytosol)
   Genes: EC042_1207

8. Succinyl-CoA:3-oxo-acid CoA-transferase
   succinyl-CoA + acetoacetate ⇌ succinate + acetoacetyl-CoA  (cytosol)
   Genes: (EC042_2462) or (EC042_2463)

Genes: EC042_1401, EC042_0117, EC042_0790, EC042_0369, EC042_0737, EC042_1780, EC042_1779, EC042_4487, EC042_0749, EC042_1207, EC042_4630, EC042_4628, EC042_4629, EC042_4627, EC042_2462, EC042_2463, EC042_2451

Subsystem: TCA cycle VI (Helicobacter)